6-hydroxymethyl-dihydropterin diphosphate biosynthesis II (Methanocaldococcus) in Pseudorhodoferax sp. Leaf274
Subsystem of 1736318.0 (lanl/friendlyNets), a genome-scale metabolic model of Pseudorhodoferax sp. Leaf274. It holds 3 reactions.
The model file names no subsystems; reactions are grouped by the subsystem or pathway that their identifiers have in BiGG, VMH, KEGG or MetaCyc, so a group may be only a fragment of its pathway.

- H2O + GTP => PPi + Formate + 2 H+ + (4R)-4-[(S)-(2-amino-4-oxo-3,4,7,8-tetrahydropteridin-6-yl)(hydroxy)methyl]-1,3,2-dioxaphospholan-2-olate 2-oxide in the cytosol. GTP cyclohydrolase IV (EC 3.5.4.39), no gene assigned.
- (4R)-4-[(S)-(2-amino-4-oxo-3,4,7,8-tetrahydropteridin-6-yl)(hydroxy)methyl]-1,3,2-dioxaphospholan-2-olate 2-oxide + H2O => (1S,2R)-1-(2-amino-4-oxo-3,4,7,8-tetrahydropteridin-6-yl)-1,3-dihydroxypropan-2-yl phosphate + H+ in the cytosol. 7,8-dihydroneopterin 2',3'-cyclic phosphate 2'-phosphodiesterase, no gene assigned.
- H2O + (1S,2R)-1-(2-amino-4-oxo-3,4,7,8-tetrahydropteridin-6-yl)-1,3-dihydroxypropan-2-yl phosphate => Phosphate + Dihydroneopterin in the cytosol. RXN-12358 (EC 3.6.1.-), no gene assigned.